Mergem of iABA974 (mergem v1.1.0) (AzizBenA/iABA974_SoF1_GEM): Reactions with no subsystem
Organism: an organism or community that the file does not name
18 reactions and 13 genes.

- NADH + Phenylacetaldehyde + H+ <-> NAD+ + Phenylethyl alcohol in the cytosol. Aryl alcohol dehydrogenase, encoded by AAFOLC_20975.
- 3'-Phosphoadenylylselenate + Reduced thioredoxin -> 2 H+ + Adenosine 3',5'-bisphosphate + Selenite + Oxidized thioredoxin in the cytosol. Phosphoadenylyl selenate reductase  thioredoxin, encoded by (AAFOLC_05110 and AAFOLC_11570) or (AAFOLC_06860 and AAFOLC_11570) or (AAFOLC_11570 and AAFOLC_18240).
- Flavodoxin (oxidized) - obsolete + H+ + NADPH -> Flavodoxin (reduced) - obsolete + NADP+ in the cytosol. Flavodoxin reductase (NADPH) (EC 1.19.1.1), encoded by AAFOLC_09730.
- H+ + Bicarbonate <-> Carbonic acid in the cytosol. Carboxylic acid dissociation, spontaneous (no gene).
- Hexadecanoate (n-C16:0) + H+ -> Hexadecanoic acid in the cytosol. Protonation of Hexadecanoate to Hexadecanoic acid, no gene assigned.
- 0.000223 10-Formyltetrahydrofolate [cytosol] + 0.816872 L-Alanine [cytosol] + 0.000223 S-Adenosyl-L-methionine [cytosol] + 0.255798 L-Arginine [cytosol] + 0.252959 L-Asparagine [cytosol] + 0.252959 L-Aspartate [cytosol] + 40 ATP [cytosol] + 0.004952 Calcium [cytosol] + 0.004952 Chloride [cytosol] + 0.000168 CoA [cytosol] + 2.4e-05 Co2+ [cytosol] + 0.0107373 CTP [cytosol] + 0.006744 Copper [cytosol] + 0.0374722 L-Cysteine [cytosol] + 0.014833 DATP [cytosol] + 0.0154993 DCTP [cytosol] + 0.0240055 DGTP [cytosol] + 0.0133675 DTTP [cytosol] + 0.000223 FAD [cytosol] + 0.006388 Fe2+ [cytosol] + 0.007428 Iron (Fe3+) [cytosol] + 0.275321 L-Glutamine [cytosol] + 0.275321 L-Glutamate [cytosol] + 0.637966 Glycine [cytosol] + 0.0165902 GTP [cytosol] + 40 H2O [cytosol] + 0.093522 L-Histidine [cytosol] + 0.245064 L-Isoleucine [cytosol] + 0.18569 Potassium [cytosol] + 0.019456 KDO(2)-lipid IV(A) [periplasm] + 0.480939 L-Leucine [cytosol] + 0.257602 L-Lysine [cytosol] + 0.142675 L-Methionine [cytosol] + 0.008253 Magnesium [cytosol] + 0.000223 5,10-Methylenetetrahydrofolate [cytosol] + 0.000658 Manganese [cytosol] + 0.000223 Menaquinol 8 [cytosol] + 0.013894 Two disacharide linked murein units, pentapeptide crosslinked tetrapeptide (A2pm->D-ala) (middle of chain) [periplasm] + 0.001787 NAD+ [cytosol] + 0.000112 NADP+ [cytosol] + 0.017868 Phosphatidylethanolamine (dihexadecanoyl, n-C16:0) [cytosol] + 0.044164 Phosphatidylethanolamine (dihexadecanoyl, n-C16:0) [periplasm] + 0.054154 Phosphatidylethanolamine (dihexadec-9enoyl, n-C16:1) [cytosol] + 0.02106 Phosphatidylethanolamine (dihexadec-9enoyl, n-C16:1) [periplasm] + 0.228463 L-Phenylalanine [cytosol] + 0.000223 Protoheme [cytosol] + 0.289116 L-Proline [cytosol] + 0.000223 Pyridoxal 5'-phosphate [cytosol] + 0.000223 Riboflavin [cytosol] + 0.298559 L-Serine [cytosol] + 0.000223 Siroheme [cytosol] + 0.004126 Sulfate [cytosol] + 0.000223 5,6,7,8-Tetrahydrofolate [cytosol] + 0.000223 Thiamine diphosphate [cytosol] + 0.330852 L-Threonine [cytosol] + 0.0809768 L-Tryptophan [cytosol] + 0.159326 L-Tyrosine [cytosol] + 0.0067754 UTP [cytosol] + 0.410868 L-Valine [cytosol] + 0.000324 Zinc [cytosol] + 0.000605 Two disacharide linked murein units, tripeptide crosslinked tetrapeptide (A2pm->D-ala) (middle of chain) [periplasm] + 0.000279 Acetyl-CoA [cytosol] + 0.001345 Two linked disacharide tetrapeptide and tripeptide murein units (uncrosslinked, middle of chain) [periplasm] + 0.000223 5-Methyltetrahydrofolate [cytosol] + 0.012379 Ammonium [cytosol] + 0.000223 Chorismate [cytosol] + 0.000223 Heme O C49H56FeN4O5 [cytosol] + 0.005381 Two linked disacharide tetrapeptide murein units (uncrosslinked, middle of chain) [periplasm] + 0.000223 2-Demethylmenaquinol 8 [cytosol] + 3.1e-05 Malonyl CoA [cytosol] + 0.005448 Two disacharide linked murein units, tetrapeptide corsslinked tetrapeptide (A2pm->D-ala) (middle of chain) [periplasm] + 0.03327 Putrescine [cytosol] + 0.000335 NADPH [cytosol] + 7e-06 Molybdate [cytosol] + 4.5e-05 NADH [cytosol] + 0.000673 Three disacharide linked murein units (tetrapeptide crosslinked tetrapeptide (A2pm->D-ala) & tetrapeptide corsslinked tetrapeptide (A2pm->D-ala)) (middle of chain) [periplasm] + 9.8e-05 Succinyl-CoA [cytosol] + 0.117367 D-Glucose [cytosol] + 5.42885e-05 Reduced riboflavin [cytosol] + 0.000502314 Nicotinate [cytosol] + 8.60938e-05 (R)-Pantothenate [cytosol] + 0.00229 Cardiolipin (tetrahexadec-9-enoyl, n-C16:1) [periplasm] + 0.010599 Phosphatidylglycerol (dihexadecanoyl, n-C16:0) [periplasm] + 0.002944 Cardiolipin (tetrahexadecanoyl, n-C16:0) [periplasm] + 0.00118 Cardiolipin (tetraoctadec-11-enoyl, n-C18:1) [periplasm] + 0.017704 Phosphatidylethanolamine (dioctadec-11-enoyl, n-C18:1) [periplasm] + 0.008244 Phosphatidylglycerol (dihexadec-9-enoyl, n-C16:1) [periplasm] + 0.000594247 Tetradecanoate (n-C14:0) [cytosol] + 0.0499346 Hexadecanoic acid [cytosol] + 0.00703328 Hexadecenoic acid [cytosol] + 0.131979 Octadecenoic acid [cytosol] + 0.00717397 Octadecanoic acid [cytosol] + 0.644556 D-Fructose [cytosol] + 0.005772 D-Galactose [cytosol] + 0.00577227 D-Xylose [cytosol] + 0.00481012 D-Mannose [cytosol] + 0.0300158 L-Arabinose [cytosol] + 1.31543e-05 Thiamin [cytosol] + 0.00590295 Linoleic acid (all cis C18:2) n-6 [cytosol] + 0.000364192 Gamma-linolenic acid [cytosol] -> 40 ADP [cytosol] + 40 H+ [cytosol] + 40 Phosphate [cytosol] + 0.110381 Diphosphate [cytosol]. Biomass reaction, no gene assigned.
- Hexadecenoate (n-C16:1) + H+ -> Hexadecenoic acid in the cytosol. Protonation of Hexadecenoate to Hexadecenoic acid, no gene assigned.
- Octadecenoate (n-C18:1) + H+ -> Octadecenoic acid in the cytosol. DEPROTONATION OCTADECENOIC, no gene assigned.
- Octadecanoate (n-C18:0) + H+ -> Octadecanoic acid in the cytosol. Protonation of Octadecanoate  to Octadecanoic, no gene assigned.
- Stearoyl-CoA (n-C18:0CoA) + NADPH + H+ + O2 -> Oleoyl-CoA + NADP+ + 2 H2O in the cytosol. NADPH-dependent stearoyl-CoA 9-desaturase (EC 1.14.19.-), no gene assigned.
- Oleoyl-CoA + NADPH + H+ + O2 -> Linoleic coenzyme A + NADP+ + 2 H2O in the cytosol. Δ12-Desaturation of Oleoyl-CoA (EC 1.14.19.6), no gene assigned.
- 2 Reduced ferredoxin + 2 H+ <-> 2 Oxidized ferredoxin + Hydrogen in the cytosol. ferredoxin hydrogenase (EC 1.12.7.2), encoded by AAFOLC_05725.
- 2 Ferricytochrome c C42H52FeN8O6S2 + Hydrogen -> 2 Ferrocytochrome c C42H53FeN8O6S2 + 2 H+ in the cytosol. cytochrome-c3 hydrogenase (EC 1.12.2.1), encoded by AAFOLC_02505 and AAFOLC_02510.
- 2-(alpha-Hydroxyethyl)thiamine diphosphate + 2-Oxobutanoate -> (S)-2-Aceto-2-hydroxybutanoate + H+ + Thiamine diphosphate in the cytosol. 2-aceto-2-hydroxybutanoate synthase, encoded by AAFOLC_18280 and AAFOLC_19745.
- 2 H+ + Pyruvate + Thiamine diphosphate -> 2-(alpha-Hydroxyethyl)thiamine diphosphate + CO2 in the cytosol. Pyruvate acetaldehydetransferase (decarboxylating), encoded by AAFOLC_18280 and AAFOLC_19745.
- 2-(alpha-Hydroxyethyl)thiamine diphosphate + Pyruvate -> (S)-2-Acetolactate + H+ + Thiamine diphosphate in the cytosol. Acetolactate synthase, encoded by AAFOLC_18280 and AAFOLC_19745.
- 3'-Phosphoadenylylselenate + Glutaredoxin (reduced) -> Glutaredoxin (oxidized) + 2 H+ + Adenosine 3',5'-bisphosphate + Selenite in the cytosol. Phosphoadenylyl selenate reductase  glutaredoxin, encoded by AAFOLC_11570 or (AAFOLC_06580 and AAFOLC_11570).
- Glutaredoxin (oxidized) + 2 Reduced glutathione -> Glutaredoxin (reduced) + Oxidized glutathione in the cytosol. Glutaredoxin reductase (EC 1.8.4.2), encoded by AAFOLC_06580 or AAFOLC_14475.